Pathway: Biosynthesis of secondary metabolites - Kueselia aquadivae
KEGG pathway kad01110
Organism: Kueselia aquadivae (Prokaryotes > Bacteria > Planctomycetota > Kueselia)
Genes are placed on KEGG's reference pathway by orthology. The organism may not use every step.
Only part of this genome's gene assignments is listed here.
Class: Pathway map

## Reactions
* Starch <=> D-Glucose 1-phosphate. Starch + Orthophosphate <=> Amylose + D-Glucose 1-phosphate (R02111, EC 2.4.1.1). Catalysed by 4-alpha-glucanotransferase: malQ (EP7_003653).
* L-Threonine <=> Glycine. L-Threonine <=> Glycine + Acetaldehyde (R00751, EC 4.1.2.48). Catalysed by threonine aldolase: ltaE (EP7_004505).
* Sulfate <=> Adenylyl sulfate. ATP + Sulfate <=> Diphosphate + Adenylyl sulfate (R00529, EC 2.7.7.4). Catalysed by sulfate adenylyltransferase subunit 2: cysD (EP7_001886).
* L-Asparagine <=> L-Aspartate. ATP + L-Aspartate + L-Glutamine + H2O <=> AMP + Diphosphate + L-Asparagine + L-Glutamate (R00578, EC 6.3.5.4). Catalysed by asparagine synthase (glutamine-hydrolysing): asnB (EP7_005503).
